One subsystem of AGORA2 Escherichia coli O26 H11 str CVM10030, a genome-scale metabolic model of Escherichia coli O26 H11 str CVM10030, version 2.01: 4 reactions and 3 genes.

- Dimethylallyl diphosphate + Isopentenyl diphosphate → Geranyl diphosphate + Diphosphate in the cytosol. Dimethylallyltranstransferase (EC 2.5.1.1), encoded by BC46_RS26285 and unknown gene and BC46_RS21740 and unknown gene.
- Geranyl diphosphate + Isopentenyl diphosphate → Farnesyl diphosphate + Diphosphate in the cytosol. Geranyltranstransferase (EC 2.5.1.10), encoded by unknown gene and BC46_RS26285 and unknown gene and BC46_RS21740.
- Farnesyl diphosphate + Isopentenyl diphosphate → 2-trans,6-trans,10-trans-geranylgeranyl diphosphate(3-) + Diphosphate in the cytosol. Farnesyltranstransferase (EC 2.5.1.29), encoded by BC46_RS26285.
- Farnesyl diphosphate + Isopentenyl diphosphate → Diphosphate + trans,trans,cis-Geranylgeranyl diphosphate in the cytosol. Farnesyltranstransferase (Trans, Trans, Cis-Geranylgeranyl Diphosphate-Generating) (EC 2.5.1.-), encoded by BC46_RS22255.

Genes: BC46_RS26285, BC46_RS21740, BC46_RS22255

Subsystem: Cholesterol metabolism